Plant polysaccharide degradation in Shigella flexneri K 304
Subsystem of AGORA2 Shigella flexneri K 304, a genome-scale metabolic model of Shigella flexneri K 304, version 2.01. It holds 3 reactions and 1 gene.

reaction | equation | compartment | EC | gene rule | PMID
a-galactosidase (melibiose) | Water + Melibiose -> D-Galactose + D-glucose | cytosol | 3.2.1.22 | SFK304_RS20760 | -
a-galactosidase (stachyose) | Water + Stachyose <-> D-Galactose + Raffinose | cytosol | 3.2.1.22 | SFK304_RS20760 | -
Raffinose galactohydrolase | Water + Raffinose -> D-Galactose + Sucrose | cytosol | 3.2.1.22 | SFK304_RS20760 | -